One subsystem of S1SBMLmodel (MolecularBioinformatics/NAD-GSMM), a genome-scale metabolic model of Homo sapiens: 6 reactions and 8 genes.

- L-Arginine + H -> Agmatine + CO2 in the unknownCompartment2. ARGDCm L-Arginine --> Agmatine + CO2 (EC 4.1.1.19), encoded by AZIN2.
- Agmatine + H2O <-> Putrescine + Urea in the unknownCompartment2. AGMTm Agmatine + H2O --> Putrescine + Urea (EC 3.5.3.11), encoded by AGMAT.
- Acetyl-CoA + Putrescine -> N-Acetylputrescine + CoA + H in the unknownCompartment2. PTRCAT1m MitoCore Acetyl-CoA + Putrescine --> CoA + N-Acetylputrescine (EC 2.3.1.57), encoded by SAT2.
- N-Acetylputrescine + H2O + Oxygen -> Hydrogen peroxide + N4-Acetylaminobutanal + Ammonia in the unknownCompartment2. APRTO2m MitoCore N-Acetylputrescine + H2O + Oxygen --> N4-Acetylaminobutanal + Ammonia + Hydrogen peroxide (EC 1.4.3.4), encoded by MAOB.
- H2O + N4-Acetylaminobutanal + NAD -> 4-Acetamidobutanoate + 2 H + NADH in the unknownCompartment2. NABTNOm N4-Acetylaminobutanal + NAD+ + H2O --> 4-Acetamidobutanoate + NADH + H+ (EC 1.2.1.3), encoded by ALDH1B1 or ALDH3A2 or ALDH7A1 or ALDH9A1.
- 4-Acetamidobutanoate + H2O -> 4-Aminobutanoate + Acetate in the unknownCompartment2. 4aabutn MitoCore 4-Acetamidobutanoate + H2O --> 4-Aminobutanoate + Acetate (EC 3.5.1.63), encoded by unknown gene.

Genes: AZIN2, AGMAT, SAT2, MAOB, ALDH1B1, ALDH3A2, ALDH7A1, ALDH9A1

Subsystem: Arginine degradation